Fatty acid oxidation in Bacillus atrophaeus ATCC 49822 2
Subsystem of AGORA2 Bacillus atrophaeus ATCC 49822 2, a genome-scale metabolic model of Bacillus atrophaeus ATCC 49822 2, version 2.01. It holds 15 reactions and 26 genes.

1. acetyl-CoA C-acyltransferase (butanoyl-CoA) (r), EC 2.3.1.16
   Acetyl-CoA + Butanoyl-CoA <-> 3-Oxohexanoyl-CoA + CoA  (cytosol)
   Genes: BATR8222_RS04640 or BATR8222_RS11530 or (AAHT65_RS02290 [WP_003327007.1] or BATR8222_RS11530 or WP_003325490.1)
   MetaNetX MNXR343

2. acetyl-CoA C-acyltransferase (hexanoyl-CoA) (r), EC 2.3.1.16
   Acetyl-CoA + Hexanoyl-CoA (n-C6:0CoA) <-> 3-Oxooctanoyl-CoA + CoA  (cytosol)
   Genes: BATR8222_RS04640 or BATR8222_RS11530
   MetaNetX MNXR344

3. acetyl-CoA C-acyltransferase (octanoyl-CoA) (r), EC 2.3.1.16
   Acetyl-CoA + Octanoyl-CoA (n-C8:0CoA) <-> 3-Oxodecanoyl-CoA + CoA  (cytosol)
   Genes: BATR8222_RS04640 or BATR8222_RS11530
   MetaNetX MNXR345

4. acetyl-CoA C-acyltransferase (decanoyl-CoA) (r), EC 2.3.1.16
   Acetyl-CoA + Decanoyl-CoA (n-C10:0CoA) <-> 3-Oxododecanoyl-CoA + CoA  (cytosol)
   Genes: BATR8222_RS04640 or BATR8222_RS11530
   MetaNetX MNXR346

5. acetyl-CoA C-acyltransferase (dodecanoyl-CoA) (r), EC 2.3.1.16
   Acetyl-CoA + Dodecanoyl-CoA (n-C12:0CoA) <-> 3-Oxotetradecanoyl-CoA + CoA  (cytosol)
   Genes: BATR8222_RS04640 or BATR8222_RS11530
   MetaNetX MNXR347

6. acetyl-CoA C-acyltransferase (tetradecanoyl-CoA) (r), EC 2.3.1.16
   Acetyl-CoA + Tetradecanoyl-CoA (n-C14:0CoA) <-> 3-oxopalmitoyl-CoA(4-) + CoA  (cytosol)
   Genes: BATR8222_RS04640 or BATR8222_RS11530
   MetaNetX MNXR348

7. O-Acylcarnitine acylhydrolase
   H2O + O-Acylcarnitine <-> R total + L-Carnitine + H+  (cytosol)
   Genes: BATR8222_RS02875

8. Acetyl Coenzyme A Carboxylase, EC 6.4.1.2
   Acetyl-CoA + ATP + Bicarbonate -> ADP + H+ + Malonyl-CoA + phosphate  (cytosol)
   Genes: WP_034718312.1
   Rhea 11311; KEGG R00742; MetaNetX MNXR95219

9. Malonyl Coenzyme A-Acp Transacylase, EC 2.3.1.85
   acyl carrier protein + Malonyl-CoA <-> CoA + Malonyl-[acyl-carrier protein]  (cytosol)
   Genes: BATR8222_RS19380 or BATR8222_RS00785 or BATR8222_RS00790 or WP_003325992.1 or BATR8222_RS00780 or BATR8222_RS01385 or WP_003328849.1 or WP_003328979.1
   MetaNetX MNXR35619

10. acetyl-[acyl-carrier-protein]: malonateS-[acyl-carrier-protein]transferase
   Malonate + Acetyl-ACP <-> Acetate + Malonyl-[acyl-carrier protein]  (cytosol)
   Genes: AAHT65_RS00500 [WP_003325043.1]

11. Acetyl Coenzyme A Acp Transacylase, EC 2.3.1.38
   acyl carrier protein + Acetyl-CoA <-> Acetyl-ACP + CoA  (cytosol)
   Genes: (BATR8222_RS13200 or BATR8222_RS09340) and (BATR8222_RS08795 or BATR8222_RS09335)
   MetaNetX MNXR35617

12. (3S)-3-Hydroxyacyl-CoA:NAD+ oxidoreductase
   (S)-3-Hydroxyacyl-CoA + NAD+ <-> 3-Oxoacyl-CoA + H+ + NADH  (cytosol)
   Genes: WP_003327006.1 or BATR8222_RS11525

13. (S)-3-Hydroxybutanoyl-CoA:NADP+ oxidoreductase
   3-Hydroxybutanoyl-CoA + NADP+ <-> Acetoacetyl-CoA + 2 H+ + NADPH  (cytosol)
   Genes: BATR8222_RS04645 or WP_003325491.1

14. (9S,10S)-10-hydroxy-9-(phosphonooxy)octadecanoate phosphohydrolase
   H2O + (9S,10S)-10-Hydroxy-9-(phosphonooxy)octadecanoate <-> (9S,10S)-9,10-Dihydroxyoctadecanoate + H+ + phosphate  (cytosol)
   Genes: WP_003325733.1

15. Palmitoyl-CoA:retinol O-acyltransferase
   O2 + Palmitoyl-CoA (n-C16:0CoA) + All-trans-Retinol -> Retinyl Palmitate + CoA + H2O  (cytosol)
   Genes: pta [WP_003326463.1] or BATR8222_RS10045

Genes: AAHT65_RS00500, BATR8222_RS04640, BATR8222_RS11530, AAHT65_RS02290, WP_003325490.1, BATR8222_RS02875, WP_034718312.1, BATR8222_RS13200, BATR8222_RS09340, BATR8222_RS08795, BATR8222_RS09335, WP_003327006.1, BATR8222_RS11525, BATR8222_RS04645, WP_003325491.1, WP_003325733.1, BATR8222_RS19380, BATR8222_RS00785, BATR8222_RS00790, WP_003325992.1, BATR8222_RS00780, BATR8222_RS01385, WP_003328849.1, WP_003328979.1, pta, BATR8222_RS10045